D-Alanine metabolism in Proteus mirabilis (strain HI4320)
Subsystem of Path2Models BMID000000141829, a genome-scale metabolic model of Proteus mirabilis (strain HI4320). It holds 3 reactions and 8 genes.
The model assigns no subsystems; reactions are grouped by the KEGG pathway of their KEGG reaction, so a group may be only a fragment of its pathway. Arrows are two-way because the pipeline did not curate directions.

- H(+) + D-alanyl-D-alanine + ADP + phosphate <-> 2 D-alanine zwitterion + ATP in the intracellular. D-alanine:D-alanine ligase (ADP-forming) (EC 6.3.2.4), encoded by ddlA or MetaCyc_GJIW_1251_MONOMER. KEGG R01150.
- pyruvate + D-glutamate <-> D-alanine zwitterion + 2-oxoglutarate in the intracellular. D-Alanine:2-oxoglutarate aminotransferase (EC 2.6.1.21), encoded by PMI_RS08325 or MetaCyc_GJIW_1725_MONOMER. KEGG R01148.
- D-alanine zwitterion <-> L-alanine zwitterion in the intracellular. alanine racemase (EC 5.1.1.1), encoded by alr or alr or alr or MetaCyc_GJIW_1520_MONOMER or MetaCyc_GJIW_1802_MONOMER or MetaCyc_GJIW_2791_MONOMER. KEGG R00401.

Genes: ddlA, MetaCyc_GJIW_1251_MONOMER, PMI_RS08325, MetaCyc_GJIW_1725_MONOMER, alr, MetaCyc_GJIW_1520_MONOMER, MetaCyc_GJIW_1802_MONOMER, MetaCyc_GJIW_2791_MONOMER